# Biosynthesis of secondary metabolites - Xanthomonas hortorum (part 3 of 3)
KEGG pathway xhr01110
Organism: Xanthomonas hortorum (Prokaryotes > Bacteria > other Gammaproteobacteria > Xanthomonas)
Derived from the reference map by orthology, which does not show that the pathway is active here.

[Further reactions]
N-Acetyl-L-glutamate 5-semialdehyde <=> N-Acetyl-L-glutamate 5-phosphate. N-Acetyl-L-glutamate 5-semialdehyde + Orthophosphate + NADP+ <=> N-Acetyl-L-glutamate 5-phosphate + NADPH + H+ (R03443, EC 1.2.1.38). Catalysed by N-acetyl-gamma-glutamyl-phosphate reductase: XJ27_05335.
S-Adenosylmethioninamine + Putrescine <=> Spermidine. S-Adenosylmethioninamine + Putrescine <=> 5'-Methylthioadenosine + Spermidine (R01920, EC 2.5.1.16). Catalysed by spermidine synthase: XJ27_01325, XJ27_13645.
sn-Glycerol 3-phosphate <=> Glycerone phosphate. sn-Glycerol 3-phosphate + NAD+ <=> Glycerone phosphate + NADH + H+ (R00842, EC 1.1.1.94). Catalysed by glycerol-3-phosphate dehydrogenase (NAD(P)+): XJ27_16795.
sn-Glycerol 3-phosphate <=> Glycerone phosphate. sn-Glycerol 3-phosphate + NADP+ <=> Glycerone phosphate + NADPH + H+ (R00844, EC 1.1.1.94). Catalysed by glycerol-3-phosphate dehydrogenase (NAD(P)+): XJ27_16795.
sn-Glycerol 3-phosphate <=> Glycerone phosphate. sn-Glycerol 3-phosphate + FAD <=> Glycerone phosphate + FADH2 (R00848, EC 1.1.5.3). Catalysed by glycerol-3-phosphate dehydrogenase: XJ27_17610.
sn-Glycerol 3-phosphate <=> 1-Acyl-sn-glycerol 3-phosphate. sn-Glycerol 3-phosphate + Acyl-CoA <=> 1-Acyl-sn-glycerol 3-phosphate + CoA (R00851, EC 2.3.1.15). Catalysed by glycerol-3-phosphate O-acyltransferase: XJ27_14970.
D-Ribulose 5-phosphate <=> D-Xylulose 5-phosphate (R01529, EC 5.1.3.1). Catalysed by ribulose-phosphate 3-epimerase: XJ27_18110.
2-Polyprenyl-6-methoxyphenol <=> 2-Polyprenyl-6-methoxy-1,4-benzoquinone. 2-Polyprenyl-6-methoxyphenol + Oxygen <=> 2-Polyprenyl-6-methoxy-1,4-benzoquinone + H2O (R08773, EC 1.14.13.-). Catalysed by 2-octaprenyl-6-methoxyphenol hydroxylase: XJ27_11035.
2-Polyprenyl-6-methoxy-1,4-benzoquinone <=> 2-Polyprenyl-3-methyl-6-methoxy-1,4-benzoquinone. 2-Polyprenyl-6-methoxy-1,4-benzoquinone + S-Adenosyl-L-methionine <=> 2-Polyprenyl-3-methyl-6-methoxy-1,4-benzoquinone + S-Adenosyl-L-homocysteine (R08774). Catalysed by demethylmenaquinone methyltransferase / 2-methoxy-6-polyprenyl-1,4-benzoquinol methylase: XJ27_19335.
2-Polyprenyl-3-methyl-6-methoxy-1,4-benzoquinone <=> 2-Polyprenyl-3-methyl-5-hydroxy-6-methoxy-1,4-benzoquinone. 2-Polyprenyl-3-methyl-6-methoxy-1,4-benzoquinone + Reduced acceptor + Oxygen <=> 2-Polyprenyl-3-methyl-5-hydroxy-6-methoxy-1,4-benzoquinone + Acceptor + H2O (R08775, EC 1.14.13.-). Catalysed by 3-demethoxyubiquinol 3-hydroxylase: XJ27_11030; 3-demethoxyubiquinol 3-hydroxylase: XJ27_18345.
D-Fructose 6-phosphate <=> D-Fructose 1,6-bisphosphate. ATP + D-Fructose 6-phosphate <=> ADP + D-Fructose 1,6-bisphosphate (R00756, EC 2.7.1.11). Catalysed by ATP-dependent phosphofructokinase / diphosphate-dependent phosphofructokinase: XJ27_20205.
D-Fructose 1,6-bisphosphate <=> Glycerone phosphate + D-Glyceraldehyde 3-phosphate (R01068, EC 4.1.2.13). Catalysed by fructose-bisphosphate aldolase, class I: XJ27_20670.
D-Glyceraldehyde 3-phosphate <=> Glycerone phosphate (R01015, EC 5.3.1.1). Catalysed by triosephosphate isomerase (TIM): XJ27_07170.
D-Glyceraldehyde 3-phosphate <=> 3-Phospho-D-glyceroyl phosphate. D-Glyceraldehyde 3-phosphate + Orthophosphate + NAD+ <=> 3-Phospho-D-glyceroyl phosphate + NADH + H+ (R01061, EC 1.2.1.12). Catalysed by glyceraldehyde 3-phosphate dehydrogenase (phosphorylating): XJ27_20635.
D-Glyceraldehyde 3-phosphate + D-Fructose 6-phosphate <=> D-Erythrose 4-phosphate + D-Xylulose 5-phosphate. D-Fructose 6-phosphate + D-Glyceraldehyde 3-phosphate <=> D-Erythrose 4-phosphate + D-Xylulose 5-phosphate (R01067, EC 2.2.1.1). Catalysed by transketolase: XJ27_20525.
D-Glyceraldehyde 3-phosphate + Sedoheptulose 7-phosphate <=> D-Xylulose 5-phosphate + D-Ribose 5-phosphate. Sedoheptulose 7-phosphate + D-Glyceraldehyde 3-phosphate <=> D-Ribose 5-phosphate + D-Xylulose 5-phosphate (R01641, EC 2.2.1.1). Catalysed by transketolase: XJ27_20525.
D-Ribose 5-phosphate <=> 5-Phospho-alpha-D-ribose 1-diphosphate. ATP + D-Ribose 5-phosphate <=> AMP + 5-Phospho-alpha-D-ribose 1-diphosphate (R01049, EC 2.7.6.1). Catalysed by ribose-phosphate pyrophosphokinase: XJ27_10680.
D-Ribose 5-phosphate <=> D-Ribulose 5-phosphate (R01056, EC 5.3.1.6). Catalysed by ribose 5-phosphate isomerase B: XJ27_16535.
D-Glyceraldehyde 3-phosphate + Sedoheptulose 7-phosphate <=> D-Erythrose 4-phosphate + D-Fructose 6-phosphate. Sedoheptulose 7-phosphate + D-Glyceraldehyde 3-phosphate <=> D-Erythrose 4-phosphate + D-Fructose 6-phosphate (R08575, EC 2.2.1.2). Catalysed by transaldolase: XJ27_10880.
D-Fructose 6-phosphate <=> D-Fructose 1,6-bisphosphate. D-Fructose 1,6-bisphosphate + H2O <=> D-Fructose 6-phosphate + Orthophosphate (R00762, EC 3.1.3.11). Catalysed by fructose-1,6-bisphosphatase I: XJ27_16200.
D-Fructose 6-phosphate <=> D-Fructose 1,6-bisphosphate. Diphosphate + D-Fructose 6-phosphate <=> Orthophosphate + D-Fructose 1,6-bisphosphate (R00764, EC 2.7.1.90). Catalysed by ATP-dependent phosphofructokinase / diphosphate-dependent phosphofructokinase: XJ27_20205.
L-2-Aminoadipate <=> 2-Oxoadipate. L-2-Aminoadipate + 2-Oxoglutarate <=> 2-Oxoadipate + L-Glutamate (R01939, EC 2.6.1.39). Catalysed by 2-aminoadipate transaminase: XJ27_02815.
2-Oxoadipate <=> Glutaryl-CoA. 2-Oxoadipate + CoA + NAD+ <=> Glutaryl-CoA + CO2 + NADH + H+ (R01933, EC 1.2.1.-). Catalysed by dihydrolipoyl dehydrogenase: XJ27_00990, XJ27_12380; 2-oxoglutarate dehydrogenase E2 component (dihydrolipoamide succinyltransferase): XJ27_00995.
Glutaryl-CoA <=> Crotonoyl-CoA. Glutaryl-CoA + Electron-transferring flavoprotein <=> Crotonoyl-CoA + Reduced electron-transferring flavoprotein + CO2 (R02488, EC 1.3.8.6). Catalysed by glutaryl-CoA dehydrogenase: XJ27_07635.
Indole <=> L-Tryptophan. L-Serine + Indole <=> L-Tryptophan + H2O (R00674, EC 4.2.1.20). Catalysed by tryptophan synthase alpha chain: XJ27_07220; tryptophan synthase beta chain: XJ27_07230.
S-Adenosyl-L-methionine <=> S-Adenosylmethioninamine. S-Adenosyl-L-methionine + H+ <=> S-Adenosylmethioninamine + CO2 (R00178, EC 4.1.1.50). Catalysed by S-adenosylmethionine decarboxylase: XJ27_18335.
L-Arginine <=> Urea + L-Ornithine. L-Arginine + H2O <=> L-Ornithine + Urea (R00551, EC 3.5.3.1). Catalysed by arginase: XJ27_13910.
L-Arginine <=> Agmatine. L-Arginine <=> Agmatine + CO2 (R00566, EC 4.1.1.19). Catalysed by arginine decarboxylase: XJ27_13640.
Prephenate <=> 3-(4-Hydroxyphenyl)pyruvate. Prephenate + NAD+ <=> 3-(4-Hydroxyphenyl)pyruvate + CO2 + NADH + H+ (R01728, EC 1.3.1.12). Catalysed by prephenate dehydrogenase: XJ27_00945.
Isocitrate <=> 2-Oxoglutarate. Isocitrate + NAD+ <=> 2-Oxoglutarate + CO2 + NADH + H+ (R00709, EC 1.1.1.41). Catalysed by isocitrate dehydrogenase (NAD+): XJ27_10205.
Isocitrate <=> Oxalosuccinate. Isocitrate + NADP+ <=> Oxalosuccinate + NADPH + H+ (R01899, EC 1.1.1.42). Catalysed by isocitrate dehydrogenase: XJ27_13245.
Oxalosuccinate <=> 2-Oxoglutarate. Oxalosuccinate <=> 2-Oxoglutarate + CO2 (R00268, EC 1.1.1.42). Catalysed by isocitrate dehydrogenase: XJ27_13245.
(S)-Malate <=> Fumarate. (S)-Malate <=> Fumarate + H2O (R01082, EC 4.2.1.2). Catalysed by fumarate hydratase, class I: XJ27_07705; fumarate hydratase, class II: aspA (XJ27_01035).
D-Glucose 1-phosphate <=> alpha-D-Glucose 6-phosphate (R00959, EC 5.4.2.2). Catalysed by phosphomannomutase / phosphoglucomutase: XJ27_11985, XJ27_13590.
alpha-D-Glucose 6-phosphate <=> beta-D-Glucose 6-phosphate (R02739, EC 5.1.3.15, 5.3.1.9). Catalysed by glucose-6-phosphate 1-epimerase: XJ27_15100; glucose-6-phosphate isomerase: XJ27_02350.
beta-D-Glucose 6-phosphate <=> D-Glucono-1,5-lactone 6-phosphate. beta-D-Glucose 6-phosphate + NADP+ <=> D-Glucono-1,5-lactone 6-phosphate + NADPH + H+ (R02736, EC 1.1.1.363, 1.1.1.49). Catalysed by glucose-6-phosphate 1-dehydrogenase: XJ27_04755, XJ27_14255.
D-Glucono-1,5-lactone 6-phosphate <=> 6-Phospho-D-gluconate. D-Glucono-1,5-lactone 6-phosphate + H2O <=> 6-Phospho-D-gluconate (R02035, EC 3.1.1.31). Catalysed by 6-phosphogluconolactonase: XJ27_04765.
6-Phospho-D-gluconate <=> D-Ribulose 5-phosphate. 6-Phospho-D-gluconate + NADP+ <=> D-Ribulose 5-phosphate + CO2 + NADPH + H+ (R01528, EC 1.1.1.44). Catalysed by 6-phosphogluconate dehydrogenase: XJ27_19515.
6-Phospho-D-gluconate <=> D-Ribulose 5-phosphate. 6-Phospho-D-gluconate + NAD+ <=> D-Ribulose 5-phosphate + CO2 + NADH + H+ (R10221, EC 1.1.1.343). Catalysed by 6-phosphogluconate dehydrogenase: XJ27_19515.
beta-D-Glucose 6-phosphate <=> D-Glucono-1,5-lactone 6-phosphate. beta-D-Glucose 6-phosphate + NAD+ <=> D-Glucono-1,5-lactone 6-phosphate + NADH + H+ (R10907, EC 1.1.1.363). Catalysed by glucose-6-phosphate 1-dehydrogenase: XJ27_04755, XJ27_14255.
alpha-D-Glucose 6-phosphate <=> beta-D-Fructose 6-phosphate (R02740, EC 5.3.1.9). Catalysed by glucose-6-phosphate isomerase: XJ27_02350.
alpha-D-Glucose 6-phosphate <=> D-Fructose 6-phosphate (R13199, EC 5.3.1.9). Catalysed by glucose-6-phosphate isomerase: XJ27_02350.
D-Glucose 1-phosphate <=> D-Glucose 6-phosphate (R08639, EC 5.4.2.2). Catalysed by phosphomannomutase / phosphoglucomutase: XJ27_11985, XJ27_13590.
D-Glucose 6-phosphate <=> D-Glucose. ATP + D-Glucose <=> ADP + D-Glucose 6-phosphate (R00299, EC 2.7.1.2). Catalysed by glucokinase: XJ27_04760, XJ27_21520, XJ27_21835.
D-Glucono-1,5-lactone <=> D-Gluconic acid. D-Glucono-1,5-lactone + H2O <=> D-Gluconic acid (R01519, EC 3.1.1.17). Catalysed by gluconolactonase: XJ27_10960, XJ27_14895.
D-Gluconic acid <=> 6-Phospho-D-gluconate. ATP + D-Gluconic acid <=> ADP + 6-Phospho-D-gluconate (R01737, EC 2.7.1.12). Catalysed by gluconokinase: XJ27_14705.
D-Glucose <=> D-Glucono-1,5-lactone. D-Glucose + Ubiquinone <=> D-Glucono-1,5-lactone + Ubiquinol (R06620, EC 1.1.5.2). Catalysed by quinoprotein glucose dehydrogenase: XJ27_21085.
D-Glucose 6-phosphate <=> D-Fructose 6-phosphate (R00771, EC 5.3.1.9). Catalysed by glucose-6-phosphate isomerase: XJ27_02350.
1D-myo-Inositol 3-phosphate <=> myo-Inositol. 1D-myo-Inositol 3-phosphate + H2O <=> myo-Inositol + Orthophosphate (R01187, EC 3.1.3.25). Catalysed by myo-inositol-1(or 4)-monophosphatase: XJ27_05510.
Starch <=> D-Glucose 1-phosphate. Starch + Orthophosphate <=> Amylose + D-Glucose 1-phosphate (R02111, EC 2.4.1.1). Catalysed by 4-alpha-glucanotransferase: XJ27_17995.
Starch <=> Maltose + Dextrin. Starch <=> Dextrin + Maltose (R02112, EC 3.2.1.1). Catalysed by maltose alpha-D-glucosyltransferase / alpha-amylase: XJ27_16440.
Maltodextrin <=> Maltose. Maltodextrin + H2O <=> Maltose (R11262, EC 3.2.1.1). Catalysed by maltose alpha-D-glucosyltransferase / alpha-amylase: XJ27_16440.
alpha,alpha-Trehalose <=> D-Glucose. alpha,alpha-Trehalose + H2O <=> 2 D-Glucose (R00010, EC 3.2.1.28). Catalysed by alpha,alpha-trehalase: treA (XJ27_19120).
L-Homoserine <=> O-Succinyl-L-homoserine. Succinyl-CoA + L-Homoserine <=> CoA + O-Succinyl-L-homoserine (R01777, EC 2.3.1.46). Catalysed by homoserine O-acetyltransferase/O-succinyltransferase: XJ27_05255, XJ27_21970.
O-Succinyl-L-homoserine <=> Succinate + L-Cystathionine. O-Succinyl-L-homoserine + L-Cysteine <=> L-Cystathionine + Succinate (R03260, EC 2.5.1.48). Catalysed by cystathionine gamma-synthase: XJ27_21975.
Succinate <=> Succinyl-CoA. ATP + Succinate + CoA <=> ADP + Orthophosphate + Succinyl-CoA (R00405, EC 6.2.1.5). Catalysed by succinyl-CoA synthetase alpha subunit: XJ27_21015; succinyl-CoA synthetase beta subunit: XJ27_21010.
Succinate <=> Fumarate. Quinone + Succinate <=> Hydroquinone + Fumarate (R02164, EC 1.3.5.1). Catalysed by succinate dehydrogenase flavoprotein subunit: XJ27_04730; succinate dehydrogenase iron-sulfur subunit: XJ27_04720; succinate dehydrogenase cytochrome b subunit: XJ27_04740; succinate dehydrogenase membrane anchor subunit: XJ27_04735.
Succinate <=> Succinyl-CoA. Succinyl-CoA + Acetate <=> Acetyl-CoA + Succinate (R10343, EC 2.8.3.18). Catalysed by succinyl-CoA:acetate CoA-transferase: XJ27_18690.
L-Threonine <=> 2-Oxobutanoate. L-Threonine <=> 2-Oxobutanoate + Ammonia (R00996, EC 4.3.1.19). Catalysed by threonine dehydratase: XJ27_17710, XJ27_20115.
beta-Citronellol <=> (R)-(+)-Citronellal. beta-Citronellol + NAD+ <=> (R)-(+)-Citronellal + NADH + H+ (R10125, EC 1.1.1.-). Catalysed by citronellol/citronellal dehydrogenase: XJ27_20240.
Penicillin <=> 6-Aminopenicillanate. Penicillin + H2O <=> Carboxylate + 6-Aminopenicillanate (R02170, EC 3.5.1.11). Catalysed by penicillin G amidase: XJ27_07820, XJ27_15825.
Fe-coproporphyrin III <=> Coproporphyrin III. Fe-coproporphyrin III + 2 H+ <=> Coproporphyrin III + Fe2+ (R11329, EC 4.99.1.9). Catalysed by protoporphyrin/coproporphyrin ferrochelatase: XJ27_14805.
Aminofructose 6-phosphate <=> Iminoerythrose 4-phosphate. Aminofructose 6-phosphate + D-Ribose 5-phosphate <=> Iminoerythrose 4-phosphate + Sedoheptulose 7-phosphate (R06590, EC 2.2.1.1). Catalysed by transketolase: XJ27_20525.
AMP <=> ADP. ATP + AMP <=> 2 ADP (R00127, EC 2.7.4.3). Catalysed by adenylate kinase: XJ27_20210.
IMP <=> 1-(5'-Phosphoribosyl)-5-formamido-4-imidazolecarboxamide. IMP + H2O <=> 1-(5'-Phosphoribosyl)-5-formamido-4-imidazolecarboxamide (R01127, EC 3.5.4.10). Catalysed by phosphoribosylaminoimidazolecarboxamide formyltransferase / IMP cyclohydrolase: XJ27_18460.
IMP <=> Xanthosine 5'-phosphate. IMP + NAD+ + H2O <=> Xanthosine 5'-phosphate + NADH + H+ (R01130, EC 1.1.1.205). Catalysed by IMP dehydrogenase: XJ27_05030.
Xanthosine 5'-phosphate <=> Xanthine. Xanthosine 5'-phosphate + Diphosphate <=> Xanthine + 5-Phospho-alpha-D-ribose 1-diphosphate (R02142, EC 2.4.2.8). Catalysed by hypoxanthine phosphoribosyltransferase: XJ27_08385.
Xanthosine 5'-phosphate <=> Xanthosine. Xanthosine 5'-phosphate + H2O <=> Xanthosine + Orthophosphate (R02719, EC 3.1.3.5). Catalysed by 5'-nucleotidase: XJ27_01320; 5'/3'-nucleotidase: XJ27_02035.
L-Asparagine <=> L-Aspartate. L-Asparagine + H2O <=> L-Aspartate + Ammonia (R00485, EC 3.5.1.1). Catalysed by L-asparaginase: XJ27_10760; L-asparaginase / beta-aspartyl-peptidase: XJ27_16930.
Sulfate <=> Adenylyl sulfate. ATP + Sulfate <=> Diphosphate + Adenylyl sulfate (R00529, EC 2.7.7.4). Catalysed by bifunctional enzyme CysN/CysC: XJ27_20745; sulfate adenylyltransferase subunit 2: XJ27_20740.
L-Asparagine <=> L-Aspartate. ATP + L-Aspartate + L-Glutamine + H2O <=> AMP + Diphosphate + L-Asparagine + L-Glutamate (R00578, EC 6.3.5.4). Catalysed by asparagine synthase (glutamine-hydrolysing): XJ27_07620, XJ27_18985.
N-Acetylornithine <=> L-Ornithine. N-Acetylornithine + H2O <=> Acetate + L-Ornithine (R00669, EC 3.5.1.16). Catalysed by acetylornithine deacetylase: XJ27_05350.
Ethanol <=> Acetaldehyde. Ethanol + NADP+ <=> Acetaldehyde + NADPH + H+ (R00746, EC 1.1.1.2). Catalysed by alcohol dehydrogenase (NADP+): XJ27_15760.
Ethanol <=> Acetaldehyde. Ethanol + NAD+ <=> Acetaldehyde + NADH + H+ (R00754, EC 1.1.1.1). Catalysed by S-(hydroxymethyl)glutathione dehydrogenase / alcohol dehydrogenase: XJ27_19380, XJ27_19780; alcohol dehydrogenase, propanol-preferring: XJ27_16235.
5-Phosphoribosylamine <=> 5-Phospho-alpha-D-ribose 1-diphosphate. 5-Phosphoribosylamine + Diphosphate + L-Glutamate <=> L-Glutamine + 5-Phospho-alpha-D-ribose 1-diphosphate + H2O (R01072, EC 2.4.2.14). Catalysed by amidophosphoribosyltransferase: XJ27_10275.
L-Leucine <=> 4-Methyl-2-oxopentanoate. L-Leucine + H2O + NAD+ <=> 4-Methyl-2-oxopentanoate + Ammonia + NADH + H+ (R01088, EC 1.4.1.9). Catalysed by leucine dehydrogenase: XJ27_08310.
L-Leucine <=> 4-Methyl-2-oxopentanoate. L-Leucine + 2-Oxoglutarate <=> 4-Methyl-2-oxopentanoate + L-Glutamate (R01090, EC 2.6.1.42). Catalysed by branched-chain amino acid aminotransferase: XJ27_10785.
Butanoyl-CoA <=> Crotonoyl-CoA. Butanoyl-CoA + NAD+ <=> Crotonoyl-CoA + NADH + H+ (R01171, EC 1.3.1.44). Catalysed by enoyl-[acyl-carrier protein] reductase / trans-2-enoyl-CoA reductase (NAD+): XJ27_16305.
alpha-D-Glucose <=> beta-D-Glucose (R01602, EC 5.1.3.3). Catalysed by aldose 1-epimerase: XJ27_08700.
beta-D-Glucose <=> beta-D-Glucose 6-phosphate. ATP + beta-D-Glucose <=> ADP + beta-D-Glucose 6-phosphate (R01600, EC 2.7.1.2). Catalysed by glucokinase: XJ27_04760, XJ27_21520, XJ27_21835.
alpha-D-Glucose <=> alpha-D-Glucose 6-phosphate. ATP + alpha-D-Glucose <=> ADP + alpha-D-Glucose 6-phosphate (R01786, EC 2.7.1.2). Catalysed by glucokinase: XJ27_04760, XJ27_21520, XJ27_21835.
(S)-3-Hydroxybutanoyl-CoA <=> Acetoacetyl-CoA. (S)-3-Hydroxybutanoyl-CoA + NAD+ <=> Acetoacetyl-CoA + NADH + H+ (R01975, EC 1.1.1.35). Catalysed by 3-hydroxyacyl-CoA dehydrogenase / enoyl-CoA hydratase / 3-hydroxybutyryl-CoA epimerase: XJ27_08480.
N-Acetylornithine <=> N-Acetyl-L-glutamate 5-semialdehyde. N-Acetylornithine + 2-Oxoglutarate <=> N-Acetyl-L-glutamate 5-semialdehyde + L-Glutamate (R02283, EC 2.6.1.11). Catalysed by acetylornithine/N-succinyldiaminopimelate aminotransferase: XJ27_20260.
Prunasin <=> Mandelonitrile. Prunasin + H2O <=> Mandelonitrile + D-Glucose (R02558, EC 3.2.1.21). Catalysed by beta-glucosidase: XJ27_02370, XJ27_07335, XJ27_07765, XJ27_09240, XJ27_13385, XJ27_14865, XJ27_21800.
Prunasin <=> Amygdalin. Prunasin + D-Glucose <=> Amygdalin + H2O (R02985, EC 3.2.1.21). Catalysed by beta-glucosidase: XJ27_02370, XJ27_07335, XJ27_07765, XJ27_09240, XJ27_13385, XJ27_14865, XJ27_21800.
(S)-3-Hydroxybutanoyl-CoA <=> Crotonoyl-CoA. (S)-3-Hydroxybutanoyl-CoA <=> Crotonoyl-CoA + H2O (R03026, EC 4.2.1.150, 4.2.1.17). Catalysed by short-chain-enoyl-CoA hydratase: XJ27_01260; 3-hydroxyacyl-CoA dehydrogenase / enoyl-CoA hydratase / 3-hydroxybutyryl-CoA epimerase: XJ27_08480.
Links (S)-2-Methylbutanoyl-CoA and CoA. (S)-2-Methylbutanoyl-CoA + Enzyme N6-(dihydrolipoyl)lysine <=> CoA + [Dihydrolipoyllysine-residue (2-methylpropanoyl)transferase] S-(2-methylbutanoyl)dihydrolipoyllysine (R03174, EC 2.3.1.168). Catalysed by 2-oxoisovalerate dehydrogenase E2 component (dihydrolipoyl transacylase): XJ27_17910.
5-Phosphoribosylamine <=> 5'-Phosphoribosylglycinamide. ATP + 5-Phosphoribosylamine + Glycine <=> ADP + Orthophosphate + 5'-Phosphoribosylglycinamide (R04144, EC 6.3.4.13). Catalysed by phosphoribosylamine---glycine ligase: XJ27_18455.
5'-Phosphoribosylglycinamide <=> 5'-Phosphoribosyl-N-formylglycinamide. 10-Formyltetrahydrofolate + 5'-Phosphoribosylglycinamide <=> Tetrahydrofolate + 5'-Phosphoribosyl-N-formylglycinamide (R04325, EC 2.1.2.2). Catalysed by phosphoribosylglycinamide formyltransferase 1: XJ27_05550.
5'-Phosphoribosyl-N-formylglycinamide <=> 2-(Formamido)-N1-(5'-phosphoribosyl)acetamidine. ATP + 5'-Phosphoribosyl-N-formylglycinamide + L-Glutamine + H2O <=> ADP + Orthophosphate + 2-(Formamido)-N1-(5'-phosphoribosyl)acetamidine + L-Glutamate (R04463, EC 6.3.5.3). Catalysed by phosphoribosylformylglycinamidine synthase: XJ27_11835.
2-(Formamido)-N1-(5'-phosphoribosyl)acetamidine <=> Aminoimidazole ribotide. ATP + 2-(Formamido)-N1-(5'-phosphoribosyl)acetamidine <=> ADP + Orthophosphate + Aminoimidazole ribotide (R04208, EC 6.3.3.1). Catalysed by phosphoribosylformylglycinamidine cyclo-ligase: XJ27_05545.
Aminoimidazole ribotide <=> 5-Carboxyamino-1-(5-phospho-D-ribosyl)imidazole. ATP + Aminoimidazole ribotide + HCO3- <=> ADP + Orthophosphate + 5-Carboxyamino-1-(5-phospho-D-ribosyl)imidazole (R07404, EC 6.3.4.18). Catalysed by 5-(carboxyamino)imidazole ribonucleotide synthase: XJ27_07025.
5-Carboxyamino-1-(5-phospho-D-ribosyl)imidazole <=> 1-(5-Phospho-D-ribosyl)-5-amino-4-imidazolecarboxylate (R07405, EC 5.4.99.18). Catalysed by 5-(carboxyamino)imidazole ribonucleotide mutase: XJ27_07030.
1-(5-Phospho-D-ribosyl)-5-amino-4-imidazolecarboxylate <=> 1-(5'-Phosphoribosyl)-5-amino-4-(N-succinocarboxamide)-imidazole. ATP + 1-(5-Phospho-D-ribosyl)-5-amino-4-imidazolecarboxylate + L-Aspartate <=> ADP + Orthophosphate + 1-(5'-Phosphoribosyl)-5-amino-4-(N-succinocarboxamide)-imidazole (R04591, EC 6.3.2.6). Catalysed by phosphoribosylaminoimidazole-succinocarboxamide synthase: XJ27_18095.
1-(5'-Phosphoribosyl)-5-amino-4-(N-succinocarboxamide)-imidazole <=> 1-(5'-Phosphoribosyl)-5-amino-4-imidazolecarboxamide. 1-(5'-Phosphoribosyl)-5-amino-4-(N-succinocarboxamide)-imidazole <=> Fumarate + 1-(5'-Phosphoribosyl)-5-amino-4-imidazolecarboxamide (R04559, EC 4.3.2.2). Catalysed by adenylosuccinate lyase: XJ27_01025.
1-(5'-Phosphoribosyl)-5-amino-4-imidazolecarboxamide <=> 1-(5'-Phosphoribosyl)-5-formamido-4-imidazolecarboxamide. 10-Formyltetrahydrofolate + 1-(5'-Phosphoribosyl)-5-amino-4-imidazolecarboxamide <=> Tetrahydrofolate + 1-(5'-Phosphoribosyl)-5-formamido-4-imidazolecarboxamide (R04560, EC 2.1.2.3). Catalysed by phosphoribosylaminoimidazolecarboxamide formyltransferase / IMP cyclohydrolase: XJ27_18460.
5'-Phosphoribosylglycinamide <=> 5'-Phosphoribosyl-N-formylglycinamide. Formate + ATP + 5'-Phosphoribosylglycinamide <=> ADP + Orthophosphate + 5'-Phosphoribosyl-N-formylglycinamide (R06974, EC 6.3.1.21). Catalysed by phosphoribosylglycinamide formyltransferase 2: XJ27_08985.
(2S,3S)-3-Hydroxy-2-methylbutanoyl-CoA <=> 2-Methylacetoacetyl-CoA. (2S,3S)-3-Hydroxy-2-methylbutanoyl-CoA + NAD+ <=> 2-Methylacetoacetyl-CoA + NADH + H+ (R04203, EC 1.1.1.35). Catalysed by 3-hydroxyacyl-CoA dehydrogenase / enoyl-CoA hydratase / 3-hydroxybutyryl-CoA epimerase: XJ27_08480.
(2S,3S)-3-Hydroxy-2-methylbutanoyl-CoA <=> 2-Methylbut-2-enoyl-CoA. (2S,3S)-3-Hydroxy-2-methylbutanoyl-CoA <=> 2-Methylbut-2-enoyl-CoA + H2O (R04204, EC 4.2.1.17). Catalysed by 3-hydroxyacyl-CoA dehydrogenase / enoyl-CoA hydratase / 3-hydroxybutyryl-CoA epimerase: XJ27_08480.
2-Octaprenyl-6-methoxy-1,4-benzoquinone <=> 2-Octaprenyl-3-methyl-6-methoxy-1,4-benzoquinone. 2-Octaprenyl-6-methoxy-1,4-benzoquinone + S-Adenosyl-L-methionine <=> 2-Octaprenyl-3-methyl-6-methoxy-1,4-benzoquinone + S-Adenosyl-L-homocysteine (R04990). Catalysed by demethylmenaquinone methyltransferase / 2-methoxy-6-polyprenyl-1,4-benzoquinol methylase: XJ27_19335.
2-Octaprenyl-3-methyl-5-hydroxy-6-methoxy-1,4-benzoquinone <=> Ubiquinone-8. 2-Octaprenyl-3-methyl-5-hydroxy-6-methoxy-1,4-benzoquinone + S-Adenosyl-L-methionine <=> Ubiquinone-8 + S-Adenosyl-L-homocysteine (R05614, EC 2.1.1.64). Catalysed by 2-polyprenyl-6-hydroxyphenyl methylase / 3-demethylubiquinone-9 3-methyltransferase: XJ27_05470.
UDP-glucose <=> D-Glucose 1-phosphate. UTP + D-Glucose 1-phosphate <=> Diphosphate + UDP-glucose (R00289, EC 2.7.7.9). Catalysed by UTP--glucose-1-phosphate uridylyltransferase: XJ27_05050.
D-Fructose <=> D-Fructose 6-phosphate. ATP + D-Fructose <=> ADP + D-Fructose 6-phosphate (R00760, EC 2.7.1.4). Catalysed by fructokinase: XJ27_01110.
Sucrose <=> D-Fructose. Sucrose + H2O <=> D-Fructose + D-Glucose (R00801, EC 3.2.1.20). Catalysed by alpha-glucosidase: XJ27_20785.
UDP-glucose <=> alpha,alpha'-Trehalose 6-phosphate. UDP-glucose + alpha-D-Glucose 6-phosphate <=> UDP + alpha,alpha'-Trehalose 6-phosphate (R02737, EC 2.4.1.15). Catalysed by trehalose 6-phosphate synthase: XJ27_21090.
alpha,alpha'-Trehalose 6-phosphate <=> alpha,alpha-Trehalose. alpha,alpha'-Trehalose 6-phosphate + H2O <=> alpha,alpha-Trehalose + Orthophosphate (R02778, EC 3.1.3.12). Catalysed by trehalose 6-phosphate phosphatase: XJ27_21100.
(S)-3-Methyl-2-oxopentanoic acid + Enzyme N6-(lipoyl)lysine <=> [Dihydrolipoyllysine-residue (2-methylpropanoyl)transferase] S-(2-methylbutanoyl)dihydrolipoyllysine + CO2 (R04225, EC 1.2.4.4). Catalysed by 2-oxoisovalerate dehydrogenase E1 component subunit alpha: XJ27_17895; 2-oxoisovalerate dehydrogenase E1 component subunit beta: XJ27_17900.
Enzyme N6-(dihydrolipoyl)lysine + NAD+ <=> Enzyme N6-(lipoyl)lysine + NADH + H+ (R07618, EC 1.8.1.4). Catalysed by dihydrolipoyl dehydrogenase: XJ27_00990, XJ27_12380.

[Other genes on the map]
XJ27_05105: acyltransferase [K12251; EC 3.5.1.53]
XJ27_21210: iron transporter [K28704; EC 6.3.2.-]
XJ27_21205: diaminopimelate decarboxylase [K28705; EC 4.1.1.-]

[Modules complete in this genome]
Valine/isoleucine biosynthesis, pyruvate => valine / 2-oxobutanoate => isoleucine (M00019)
Shikimate pathway, phosphoenolpyruvate + erythrose-4P => chorismate (M00022)
Tryptophan biosynthesis, chorismate => tryptophan (M00023)
Phenylalanine biosynthesis, chorismate => phenylpyruvate => phenylalanine (M00024)
Riboflavin biosynthesis, plants and bacteria, GTP => riboflavin/FMN/FAD (M00125)
Histidine biosynthesis, PRPP => histidine (M00026)
Glyoxylate cycle (M00012)
Pantothenate biosynthesis, valine/L-aspartate => pantothenate (M00119)
Threonine biosynthesis, aspartate => homoserine => threonine (M00018)
Heme biosynthesis, plants and bacteria, glutamate => heme (M00121)
Leucine biosynthesis, 2-oxoisovalerate => 2-oxoisocaproate (M00432)
Siroheme biosynthesis, glutamyl-tRNA => siroheme (M00846)
dTDP-L-Rha biosynthesis, Glc-1P => dTDP-L-Rha (M00793)
